Galactose metabolism in Francisella tularensis subsp. tularensis WY96-3418
Subsystem of 418136.12 (emmamglass/Bacterial_Pathogens_GENRE_Database), a genome-scale metabolic model of Francisella tularensis subsp. tularensis WY96-3418. It holds 7 reactions and 8 genes.
The model file names no subsystems; reactions are grouped by the subsystem or pathway that their identifiers have in BiGG, VMH, KEGG or MetaCyc, so a group may be only a fragment of its pathway.
Identifiers like ftw:FTW_0588 are KEGG genes, often of other species, which seem to stand in for this genome's matching genes.

1. 4-epimerase (rxn38829_c), EC 5.1.3.2
   UDP-glucose <-> UDP-galactose  (cytosol)
   Genes: ftw:FTW_0588 or ftu:FTT_1462c or nmr:Nmar_0168

2. UDPglucose:alpha-D-galactose-1-phosphate uridylyltransferase (rxn00701_c), EC 2.7.7.12
   UDP-glucose + D-Galactose 1-phosphate <-> UDP-galactose + Glucose-1-phosphate  (cytosol)
   Genes: ftw:FTW_0623

3. Stachyose Fructohydrolase (rxn33560_c), EC 3.2.1.26
   Stachyose + H2O <-> Manninotriose + D-Fructose  (cytosol)
   Genes: ftw:FTW_1977

4. Sucrose Alpha-Glucohydrolase (rxn33488_c), EC 3.2.1.10, 3.2.1.20, 3.2.1.26
   H2O + Sucrose <-> D-Fructose + ALPHA-D-GLUCOSE  (cytosol)
   Genes: ftw:FTW_1977

5. Raffinose Fructohydrolase (rxn31954_c), EC 3.2.1.26
   Melitose + H2O <-> Melibiose + D-Fructose  (cytosol)
   Genes: ftw:FTW_1977

6. ATP:D-galactose 1-phosphotransferase (rxn34770_c), EC 2.7.1.6
   Galactose + ATP <-> D-Galactose 1-phosphate + ADP + H+  (cytosol)
   Genes: ftw:FTW_0622

7. Galactan Galactohydrolase (rxn07043_c), EC 3.2.1.145, 3.2.1.23
   H2O -> beta D-Galactose  (cytosol)
   Genes: ftw:FTW_1645 or bsca:BBSC_0689